Aminosugar metabolism in Streptococcus agalactiae BSU174
Subsystem of AGORA2 Streptococcus agalactiae BSU174, a genome-scale metabolic model of Streptococcus agalactiae BSU174, version 2.01. It holds 18 reactions and 26 genes.

1. Hexosaminidase, EC 3.2.1.52
   N,N-diacetylchitobiose + H2O <-> 2 N-acetyl-D-glucosamine  (cytosol)
   Genes: SAG0107_RS111820

2. N-Acetylglucosamine Kinase, EC 2.7.1.59
   N-acetyl-D-glucosamine + ATP -> N-acetyl-D-glucosamine 6-phosphate(2-) + ADP + H+  (cytosol)

3. Phosphoacetylglucosamine Mutase, EC 5.4.2.3
   N-acetyl-D-glucosamine 6-phosphate(2-) <-> N-Acetyl-D-glucosamine 1-phosphate  (cytosol)
   Genes: WP_017644860.1_B or WP_017644860.1_A or SAG0107_RS114425 or SAG0107_RS115405

4. UDP-N-Acetylglucosamine Diphosphorylase, EC 2.7.7.23
   N-Acetyl-D-glucosamine 1-phosphate + H+ + UTP -> Diphosphate + UDP-N-acetyl-alpha-D-glucosamine(2-)  (cytosol)
   Genes: 1105234.3.1652_5_4.peg

5. UDP-N-acetylglucosamine 2-epimerase, EC 5.1.3.14
   UDP-N-acetyl-alpha-D-glucosamine(2-) <-> UDP-N-acetyl-D-mannosamine  (cytosol)
   Genes: SAG0107_RS114535 or WP_000717639.1

6. beta-1,4-N-acetylmannosaminyltransferase, EC 2.4.1.187
   UDP-N-acetyl-D-mannosamine + Undecaprenyl diphospho N-acetyl-glucosamine <-> N-Acetyl-beta-D-mannosaminyl-1,4-N-acetyl-D- glucosaminyldiphosphoundecaprenol + H+ + UDP  (cytosol)

7. UDP-N-acetyl-D-glucosamine 2-epimerase (Hydrolysis), EC 3.2.1.183, 5.1.3.14, 5.1.3.7
   H2O + UDP-N-acetyl-alpha-D-glucosamine(2-) <-> N-acetyl-D-mannosamine + H+ + UDP  (cytosol)
   Genes: SAG0107_RS114535 or WP_000717639.1

8. N-acetylneuraminate synthase, EC 2.5.1.56, 4.1.3.19
   N-acetyl-D-mannosamine + H2O + Phosphoenolpyruvate -> N-acetylneuraminate + phosphate  (cytosol)
   Genes: WP_000262516.1 or SAG0107_RS114530

9. N-Acetylneuraminate lyase, EC 4.1.3.3
   N-acetylneuraminate -> N-acetyl-D-mannosamine + Pyruvate  (cytosol)
   Genes: (WP_000654096.1 or SAG0107_RS118600) or (WP_000654096.1 or SAG0107_RS118600)

10. N-Acetyl-D-Mannosamine Kinase, EC 2.7.1.60
   N-acetyl-D-mannosamine + ATP -> N-acetyl-D-mannosamine 6-phosphate(2-) + ADP + H+  (cytosol)
   Genes: SAG0107_RS118605

11. N-acetylmannosamine 6-phosphate epimerase, EC 5.1.3.9
   N-acetyl-D-mannosamine 6-phosphate(2-) <-> N-acetyl-D-glucosamine 6-phosphate(2-)  (cytosol)
   Genes: SAG0107_RS118570 or QOR44_RS00335 [WP_001120327.1]

12. N-Acetylglucosamine-6-Phosphate Deacetylase, EC 3.5.1.25
   N-acetyl-D-glucosamine 6-phosphate(2-) + H2O -> Acetate + D-Glucosamine 6-phosphate  (cytosol)
   Genes: nagA [WP_000170470.1] or SAG0107_RS112040

13. Glucosamine-6-Phosphate Deaminase, EC 3.5.99.6
   D-Glucosamine 6-phosphate + H2O -> D-Fructose 6-phosphate + Ammonium  (cytosol)
   Genes: WP_001263956.1 or SAG0107_RS111360

14. Glutamine-Fructose-6-Phosphate Transaminase, EC 2.6.1.16
   D-Fructose 6-phosphate + L-glutamine -> D-Glucosamine 6-phosphate + L-glutamate  (cytosol)
   Genes: 1105234.3.1994.peg

15. CMP Sialic Acid Synthase, EC 2.7.7.43
   N-acetylneuraminate + CTP -> CMP-N-acetyl-beta-neuraminate(2-) + Diphosphate  (cytosol)
   Genes: SAG0107_RS114545

16. UDP-N-Acetylglucosamine 4-Epimerase, EC 5.1.3.7
   UDP-N-acetyl-alpha-D-glucosamine(2-) <-> UDP-N-acetyl-D-galactosamine(2-)  (cytosol)
   Genes: SAG0107_RS113960

17. UDP-N-acetylglucosamine 1-carboxyvinyltransferase (EC 2.5.1.7)
   Phosphoenolpyruvate + UDP-N-acetyl-alpha-D-glucosamine(2-) <-> phosphate + UDP-N-acetyl-3-O-(1-carboxyvinyl)-D-glucosamine  (cytosol)
   Genes: SAG0107_RS111045 or murA [WP_000357877.1] or WP_001226242.1 or SAG0107_RS111160

18. UDPglucosamine 4-epimerase
   UDP-glucosamine <-> UDP-galactosamine  (cytosol)
   Genes: SAG0107_RS113960